bigg_iLJ478-sbml3 (dengxiao01/model_contorl): Starch and sucrose metabolism
Organism: Thermotoga maritima MSB8
3 reactions and 4 genes.
The model file names no subsystems; reactions are grouped by the subsystem or pathway that their identifiers have in BiGG, VMH, KEGG or MetaCyc, so a group may be only a fragment of its pathway.

- D-cellobiose + H2O → 2 D-glucose in the cytoplasm. mnxr151542c3 (EC 3.2.1.21, 3.2.1.74), encoded by Beta-glucosidase [TM_0025] or Xylosidase [TM_0076].
- D-maltose + H2O → 2 D-glucose in the cytoplasm. mnxr184967c3 (EC 3.2.1.20), encoded by aglA;TM_1834.
- alpha-maltotetraose + H2O → alpha-maltotriose + D-glucose in the cytoplasm. mnxr188421c3, encoded by aglB;TM_1835.